A KEGG organism pathway
Organism: Sulfitobacter sp. JL08 (Prokaryotes > Bacteria > Alphaproteobacteria > Sulfitobacter)
Genes are placed on KEGG's reference pathway by orthology. The organism may not use every step.

Reaction sequence 1 (genes listed for only part of it):
Step 1: Chorismate <=> 4-Hydroxybenzoate. Reaction R01302. No gene is listed for this step.
Step 2: 4-Hydroxybenzoate + all-trans-Polyprenyl diphosphate => 4-Hydroxy-3-polyprenylbenzoate. all-trans-Polyprenyl diphosphate + 4-Hydroxybenzoate <=> 4-Hydroxy-3-polyprenylbenzoate + Diphosphate (R05000, EC 2.5.1.39). Catalysed by 4-hydroxybenzoate polyprenyltransferase: ubiA (C1J05_18460).
Step 3: 4-Hydroxy-3-polyprenylbenzoate => 2-Polyprenylphenol. Reaction R04985. No gene is listed for this step.
Step 4: 2-Polyprenylphenol => 2-Polyprenyl-6-hydroxyphenol. Reaction R08768. No gene is listed for this step.
Step 5: 2-Polyprenyl-6-hydroxyphenol => 2-Polyprenyl-6-methoxyphenol. 2-Polyprenyl-6-hydroxyphenol + S-Adenosyl-L-methionine <=> 2-Polyprenyl-6-methoxyphenol + S-Adenosyl-L-homocysteine (R08769, EC 2.1.1.222). Catalysed by 2-polyprenyl-6-hydroxyphenyl methylase / 3-demethylubiquinone-9 3-methyltransferase: C1J05_20450.
Step 6: 2-Polyprenyl-6-methoxyphenol => 2-Methoxy-6-all-trans-polyprenyl-1,4-benzoquinol. 2-Polyprenyl-6-methoxyphenol + Oxygen <=> 2-Methoxy-6-all-trans-polyprenyl-1,4-benzoquinol + H2O (R12658, EC 1.14.13.-). Catalysed by 2-octaprenyl-6-methoxyphenol hydroxylase: C1J05_05735, C1J05_00520.
Step 7: 2-Methoxy-6-all-trans-polyprenyl-1,4-benzoquinol => 5-Methoxy-2-methyl-3-(all-trans-polyprenyl)benzene-1,4-diol. S-Adenosyl-L-methionine + 2-Methoxy-6-all-trans-polyprenyl-1,4-benzoquinol <=> S-Adenosyl-L-homocysteine + 5-Methoxy-2-methyl-3-(all-trans-polyprenyl)benzene-1,4-diol (R09737, EC 2.1.1.201). Catalysed by demethylmenaquinone methyltransferase / 2-methoxy-6-polyprenyl-1,4-benzoquinol methylase: C1J05_21160.
Step 8: 5-Methoxy-2-methyl-3-(all-trans-polyprenyl)benzene-1,4-diol => 3-Demethylubiquinol. Reaction R12067. No gene is listed for this step.
Step 9: 3-Demethylubiquinol => Ubiquinol. S-Adenosyl-L-methionine + 3-Demethylubiquinol <=> S-Adenosyl-L-homocysteine + Ubiquinol (R12657, EC 2.1.1.64). Catalysed by 2-polyprenyl-6-hydroxyphenyl methylase / 3-demethylubiquinone-9 3-methyltransferase: C1J05_20450.

Further reactions:
  Demethylmenaquinol => Menaquinol. Demethylmenaquinol + S-Adenosyl-L-methionine <=> Menaquinol + S-Adenosyl-L-homocysteine (R09736, EC 2.1.1.163). Catalysed by demethylmenaquinone methyltransferase / 2-methoxy-6-polyprenyl-1,4-benzoquinol methylase: C1J05_21160.
  3-(4-Hydroxyphenyl)pyruvate => Homogentisate. 3-(4-Hydroxyphenyl)pyruvate + Oxygen <=> Homogentisate + CO2 (R02521, EC 1.13.11.27). Catalysed by 4-hydroxyphenylpyruvate dioxygenase: hppD (C1J05_14325).
  4-Hydroxybenzoyl-CoA => 4-Hydroxybenzoate. 4-Hydroxybenzoyl-CoA + H2O <=> 4-Hydroxybenzoate + CoA (R01301, EC 3.1.2.23). Catalysed by 4-hydroxybenzoyl-CoA thioesterase: C1J05_03635.
  2-Polyprenyl-6-methoxyphenol + Oxygen <=> 2-Polyprenyl-6-methoxy-1,4-benzoquinone + H2O (R08773, EC 1.14.13.-). Catalysed by 2-octaprenyl-6-methoxyphenol hydroxylase: C1J05_05735, C1J05_00520.
  2-Polyprenyl-6-methoxy-1,4-benzoquinone + S-Adenosyl-L-methionine <=> 2-Polyprenyl-3-methyl-6-methoxy-1,4-benzoquinone + S-Adenosyl-L-homocysteine (R08774). Catalysed by demethylmenaquinone methyltransferase / 2-methoxy-6-polyprenyl-1,4-benzoquinol methylase: C1J05_21160.

This pathway is Ubiquinone and other terpenoid-quinone biosynthesis - Sulfitobacter sp. JL08.
KEGG pathway suli00130
Class: Metabolism > Metabolism of cofactors and vitamins
